One subsystem of reduced_model_WT_P2_Bio141_with_exchange_reactions (LewisLabUCSD/iCHO3K), a genome-scale metabolic model of an organism or community that the file does not name: 24 reactions and 25 genes.

reaction | equation | compartment | EC | gene rule | PMID
Transport reaction | chitobiose [extracellular space] -> chitobiose [lysosome] | several | - | - | -
beta-N-acetylhexosaminidase | chitobiose + h2o -> 2 n-acetyl-d-glucosamine | lysosome | 3.2.1.52 | (Hexa and LOC100756663) or (Hexa and LOC100766960) or (Hexa and LOC100756951) | -
N-acetylgalactosamine kinase | atp c10h12n5o13p3 + n-acetyl-d-galactosamine -> H+ + adp c10h12n5o10p2 + n-acetyl-d-galactosamine 1-phosphate | cytosol | 2.7.1.157, 2.7.1.162 | Galk2 | -
UDP-N-acetylgalactosamine diphosphorylase | H+ + Uridine 5'-triphosphate + n-acetyl-d-galactosamine 1-phosphate -> diphosphate + udp-n-acetyl-d-galactosamine | cytosol | 2.7.7.83 | Uap1 or Uap1l1 | -
UDP-N-acetylglucosamine 4-epimerase | udp-n-acetyl-d-glucosamine <-> udp-n-acetyl-d-galactosamine | cytosol | 5.1.3.2, 5.1.3.7 | Gale or LOC100759306 | -
N-acetylgalactosamine kinase (ITP) | itp c10h11n4o14p3 + n-acetyl-d-galactosamine -> H+ + idp c10h11n4o11p2 + n-acetyl-d-galactosamine 1-phosphate | cytosol | - | Galk2 | -
N-acetylglucosamine kinase | atp c10h12n5o13p3 + n-acetyl-d-glucosamine -> H+ + adp c10h12n5o10p2 + n-acetyl-d-glucosamine 6-phosphate | cytosol | 2.7.1.59 | Nagk | -
phosphoacetylglucosamine mutase | n-acetyl-d-glucosamine 6-phosphate <-> n-acetyl-d-glucosamine 1-phosphate | cytosol | 5.4.2.3 | Pgm3 | -
UDP-N-acetylglucosamine diphosphorylase | H+ + Uridine 5'-triphosphate + n-acetyl-d-glucosamine 1-phosphate -> diphosphate + udp-n-acetyl-d-glucosamine | cytosol | 2.7.7.23 | Uap1 or Uap1l1 | -
UDP-N-acetyl-D-glucosamine 2-epimerase (Hydrolysis) | h2o + udp-n-acetyl-d-glucosamine -> H+ + udp c9h11n2o12p2 + n-acetyl-d-mannosamine | cytosol | - | Gne | -
N-acetyl-D-mannosamine kinase | atp c10h12n5o13p3 + n-acetyl-d-mannosamine -> H+ + adp c10h12n5o10p2 + n-acetyl-d-mannosamine 6-phosphate | cytosol | 2.7.1.60 | Gne or Nagk | -
N-Acetylneuraminate 9-phosphate pyruvate-lyase (pyruvate-phosphorylating) | h2o + phosphoenolpyruvate + n-acetyl-d-mannosamine 6-phosphate -> phosphate + n-acetylneuraminate 9-phosphate | cytosol | 2.5.1.57 | Nans | -
N-Acetylneuraminate 9-phosphate phosphohydrolase | h2o + n-acetylneuraminate 9-phosphate -> phosphate + n-acetylneuraminate | cytosol | 3.1.3.29 | Nanp | -
CMP sialic acid synthase | ctp c9h12n3o14p3 + n-acetylneuraminate -> diphosphate + cmp-n-acetylneuraminate | cytosol | - | Cmas | -
N-Acetylneuraminate 9-phosphate pyruvate-lyase (pyruvate-phosphorylating) | h2o + phosphoenolpyruvate + d-mannose 6-phosphate -> phosphate + 2-keto-3-deoxy-d-glycero-d-galactononic acid 9-phosphate | cytosol | - | Nans | -
2-keto-3deoxy-D-glycero-D-galactononic acid phosphohydrolase | h2o + 2-keto-3-deoxy-d-glycero-d-galactononic acid 9-phosphate -> phosphate + 2-keto-3-deoxy-d-glycero-d-galactononic acid | cytosol | - | - | -
CMP sialic acid synthase, nuclear | n-acetylneuraminate + ctp c9h12n3o14p3 -> diphosphate + cmp-n-acetylneuraminate | nucleus | 2.7.7.43 | Cmas | -
hexokinase (D-glucosamine:ATP) | atp c10h12n5o13p3 + d-glucosamine -> H+ + adp c10h12n5o10p2 + d-glucosamine 6-phosphate | cytosol | 2.7.1.1, 2.7.1.8 | Gck or Hk1 or Hk2 or Hk3 or Hkdc1 | -
N-acetylglucosamine-6-phosphate synthase | acetyl-coa + d-glucosamine 6-phosphate -> H+ + CoA + n-acetyl-d-glucosamine 6-phosphate | cytosol | - | Gnpnat1 | -
glucosamine-6-phosphate deaminase | h2o + d-glucosamine 6-phosphate -> ammonium + d-fructose 6-phosphate | cytosol | 3.5.99.6 | Gnpda2 or Gnpda1 | -
UDP-D-Glucuronate Carboxy-Lyase (UDP-D-Xylose-Forming) | H+ + udp-d-glucuronate -> co2 + udp-d-xylose | endoplasmic reticulum | - | Uxs1 | -
Glycolysis / Glyconeogenesis EC:2.7.1.1 | itp c10h11n4o14p3 + d-glucosamine -> H+ + idp c10h11n4o11p2 + d-glucosamine 6-phosphate | cytosol | 2.7.1.1 | Hk1 or Hk2 or Hk3 | -
Glycolysis / Glyconeogenesis EC:2.7.1.1 | datp c10h12n5o12p3 + d-glucosamine -> H+ + dadp c10h12n5o9p2 + d-glucosamine 6-phosphate | cytosol | 2.7.1.1 | Hk1 or Hk2 or Hk3 | -
GDP-L-fucose:NADP+ 4-oxidoreductase (3,5-epimerizing) Fructose and mannose metabolism EC:1.1.1.271 | H+ + NADH + gdp-4-dehydro-6-deoxy-d-mannose -> NAD+ + gdp-l-fucose | cytosol | 1.1.1.271 | Gfus | -

Subsystem: AMINOSUGAR METABOLISM